AGORA2 Parabacteroides goldsteinii ERR2230163: Glutamate metabolism
Organism: Parabacteroides goldsteinii ERR2230163
8 reactions and 14 genes.
Reactions are grouped by the subsystem they have in other AGORA2 strains.

- D-Glutamate <-> L-glutamate in the cytoplasm. glutamate racemase (EC 5.1.1.3), encoded by ERR2230163.contigs.RAST.CDS.3762.
- ATP + L-glutamate + Ammonium -> ADP + L-glutamine + proton + hydrogenphosphate in the cytoplasm. Glutamine Synthetase (EC 6.3.1.2), encoded by ERR2230163.contigs.RAST.CDS.3645 or ERR2230163.contigs.RAST.CDS.663 or ERR2230163.contigs.RAST.CDS.1248 or ERR2230163.contigs.RAST.CDS.323.
- L-glutamine + Water -> L-glutamate + Ammonium in the cytoplasm. glutaminase (EC 1.4.1.13, 1.4.7.1, 3.5.1.2, 3.5.1.38, 4.3.3.6, 6.3.4.2, 6.3.5.2, 6.3.5.4, 6.3.5.5), encoded by ERR2230163.contigs.RAST.CDS.3981 or ERR2230163.contigs.RAST.CDS.1245.
- L-glutamate + proton -> 4-Aminobutanoate + Carbon dioxide in the cytoplasm. Glutamate Decarboxylase (EC 4.1.1.15), encoded by ERR2230163.contigs.RAST.CDS.3982.
- L-glutamate + Water + Nicotinamide adenine dinucleotide phosphate <-> 2-Oxoglutarate + proton + Nicotinamide adenine dinucleotide phosphate - reduced + Ammonium in the cytoplasm. glutamate dehydrogenase (NADP) (EC 1.4.1.4), encoded by ERR2230163.contigs.RAST.CDS.2201 or ERR2230163.contigs.RAST.CDS.2245.
- 2 L-glutamate + Nicotinamide adenine dinucleotide phosphate <-> 2-Oxoglutarate + L-glutamine + proton + Nicotinamide adenine dinucleotide phosphate - reduced in the cytoplasm. L-Glutamate:NADP+ oxidoreductase (transaminating) (EC 1.4.1.13), encoded by ERR2230163.contigs.RAST.CDS.1262 and (ERR2230163.contigs.RAST.CDS.1261 or ERR2230163.contigs.RAST.CDS.3787).
- 1-Pyrroline-5-carboxylate + 2 Water + Nicotinamide adenine dinucleotide -> L-glutamate + proton + Nicotinamide adenine dinucleotide - reduced in the cytoplasm. 1-pyrroline-5-carboxylate dehydrogenase (EC 1.5.1.12), encoded by ERR2230163.contigs.RAST.CDS.4692.
- L-Glutamate 5-semialdehyde + Water + Nicotinamide adenine dinucleotide -> L-glutamate + 2 proton + Nicotinamide adenine dinucleotide - reduced in the cytoplasm. 1-pyrroline-5-carboxylate dehydrogenase (EC 1.5.1.12), encoded by ERR2230163.contigs.RAST.CDS.4692.

Genes: ERR2230163.contigs.RAST.CDS.3645, ERR2230163.contigs.RAST.CDS.663, ERR2230163.contigs.RAST.CDS.1248, ERR2230163.contigs.RAST.CDS.323, ERR2230163.contigs.RAST.CDS.3982, ERR2230163.contigs.RAST.CDS.2201, ERR2230163.contigs.RAST.CDS.2245, ERR2230163.contigs.RAST.CDS.3981, ERR2230163.contigs.RAST.CDS.1245, ERR2230163.contigs.RAST.CDS.1262, ERR2230163.contigs.RAST.CDS.1261, ERR2230163.contigs.RAST.CDS.3787, ERR2230163.contigs.RAST.CDS.3762, ERR2230163.contigs.RAST.CDS.4692